Nicotinate and nicotinamide metabolism in Geodermatophilus obscurus (strain ATCC 25078 / DSM 43160 / JCM 3152 / G-20)
Subsystem of Path2Models BMID000000141838, a genome-scale metabolic model of Geodermatophilus obscurus (strain ATCC 25078 / DSM 43160 / JCM 3152 / G-20). It holds 24 reactions and 30 genes.
The model assigns no subsystems; reactions are grouped by the KEGG pathway of their KEGG reaction, so a group may be only a fragment of its pathway. Arrows are two-way because the pipeline did not curate directions.

1. Maleate cis-trans-isomerase, EC 5.2.1.1
   fumarate(2-) ⇌ maleate(2-)  (intracellular)
   Genes: Gobs_1250

2. L-aspartate:oxygen oxidoreductase, EC 1.4.3.16
   H(+) + hydrogen peroxide + Iminoaspartate ⇌ dioxygen + L-aspartate(1-)  (intracellular)
   Genes: Gobs_0634 or MetaCyc_GI00_647_MONOMER

3. L-aspartate:NADP+ oxidoreductase (deaminating), EC 1.4.1.21
   H(+) + H(+) + Iminoaspartate + NADPH ⇌ L-aspartate(1-) + NADP(+)  (intracellular)
   Genes: Gobs_0634

4. L-aspartate:NAD+ oxidoreductase (deaminating), EC 1.4.1.21
   H(+) + H(+) + NADH(2-) + Iminoaspartate ⇌ L-aspartate(1-) + NAD(+)  (intracellular)
   Genes: Gobs_0634

5. Deamido-NAD+:L-glutamine amido-ligase (AMP-forming), EC 6.3.1.5, 6.3.5.1
   H2O + ATP + deamido-NAD(2-) + L-glutamine zwitterion ⇌ H(+) + diphosphate(3-) + AMP + NAD(+) + L-glutamate  (intracellular)
   Genes: Gobs_3401 or MetaCyc_GI00_3439_MONOMER

6. NAD+ phosphohydrolase, EC 3.6.1.22, 3.6.1.9, 6.5.1.2
   H2O + NAD(+) ⇌ 2 H(+) + AMP + beta-nicotinamide D-ribonucleotide  (intracellular)
   Genes: Gobs_4236 or MetaCyc_GI00_3320_MONOMER or MetaCyc_GI00_4288_MONOMER

7. ATP:nicotinamide-nucleotide adenylyltransferase, EC 2.7.7.1, 2.7.7.18
   H(+) + ATP + beta-nicotinamide D-ribonucleotide ⇌ diphosphate(3-) + NAD(+)  (intracellular)
   Genes: Gobs_1606

8. ATP:NAD+ 2'-phosphotransferase, EC 2.7.1.23
   H(+) + NADP(+) + ADP ⇌ ATP + NAD(+)  (intracellular)
   Genes: Gobs_3011 or Gobs_2173 or Gobs_2174 or MetaCyc_GI00_3041_MONOMER

9. NADPH:NAD+ oxidoreductase, EC 1.6.1.1, 1.6.1.2
   NADPH + NAD(+) ⇌ NADH(2-) + NADP(+)  (intracellular)
   Genes: Gobs_2173 or Gobs_2174 or Gobs_3011 or MetaCyc_GI00_2202_MONOMER or MetaCyc_GI00_2201_MONOMER

10. NADP+ 2'-phosphohydrolase, EC 3.1.3.-
   H2O + NADP(+) ⇌ NAD(+) + phosphate  (intracellular)

11. deamido-NAD+:ammonia ligase (AMP-forming), EC 6.3.1.5, 6.3.5.1
   H(+) + diphosphate(3-) + AMP + NAD(+) ⇌ NH4(+) + ATP + deamido-NAD(2-)  (intracellular)
   Genes: Gobs_3401 or MetaCyc_GI00_3439_MONOMER

12. Deamino-NAD+ nucleotidohydrolase, EC 3.6.1.22, 3.6.1.9
   H2O + deamido-NAD(2-) ⇌ 2 H(+) + AMP + nicotinate beta-D-ribonucleotide  (intracellular)
   Genes: Gobs_4236

13. Nicotinate-nucleotide:pyrophosphate phosphoribosyltransferase (carboxylating), EC 2.4.2.19
   2 H(+) + 5-phosphoribosyl diphosphate + quinolinate(2-) ⇌ diphosphate(3-) + CO(2) + nicotinate beta-D-ribonucleotide  (intracellular)
   Genes: Gobs_0635 or MetaCyc_GI00_648_MONOMER

14. Nicotinate D-ribonucleotide phosphohydrolase, EC 3.1.3.5
   nicotinate beta-D-ribonucleotide + H2O ⇌ beta-D-ribosylnicotinate + phosphate  (intracellular)
   Genes: Gobs_3391

15. Nicotinate D-ribonucleoside:orthophosphate ribosyltransferase, EC 2.4.2.1
   H(+) + nicotinate + alpha-D-ribose 1-phosphate(2-) ⇌ beta-D-ribosylnicotinate + phosphate  (intracellular)
   Genes: Gobs_4378

16. ATP:nicotinamide-nucleotide adenylyltransferase, EC 2.7.7.1, 2.7.7.18
   H(+) + nicotinate beta-D-ribonucleotide + ATP ⇌ diphosphate(3-) + deamido-NAD(2-)  (intracellular)
   Genes: Gobs_1606 or MetaCyc_GI00_1633_MONOMER

17. Nicotinate D-ribonucleotide:diphosphate phosphoribosyltransferase, EC 2.4.2.11
   H(+) + nicotinate + 5-phosphoribosyl diphosphate ⇌ diphosphate(3-) + nicotinate beta-D-ribonucleotide  (intracellular)
   Genes: Gobs_1352 or MetaCyc_GI00_1373_MONOMER

18. Nicotinamide-D-ribonucleotide amidohydrolase, EC 3.5.1.42
   H2O + beta-nicotinamide D-ribonucleotide ⇌ NH4(+) + nicotinate beta-D-ribonucleotide  (intracellular)
   Genes: MetaCyc_GI00_67_MONOMER

19. Nicotinamide amidohydrolase, EC 3.5.1.19
   H2O + nicotinamide ⇌ NH4(+) + nicotinate  (intracellular)
   Genes: Gobs_1351 or MetaCyc_GI00_309_MONOMER or MetaCyc_GI00_1568_MONOMER or MetaCyc_GI00_2065_MONOMER or MetaCyc_GI00_2122_MONOMER or MetaCyc_GI00_5049_MONOMER

20. NAD nucleosidase, mitochondrial, EC 3.2.2.5, 3.2.2.6, 3.5.1.-
   H2O + NAD(+) ⇌ H(+) + nicotinamide + ADP-D-ribose  (intracellular)

21. N-Ribosylnicotinamide:orthophosphate ribosyltransferase, EC 2.4.2.1
   H(+) + nicotinamide + alpha-D-ribose 1-phosphate(2-) ⇌ beta-nicotinamide D-riboside + phosphate  (intracellular)
   Genes: Gobs_4378

22. Nicotinamide ribonucleotide phosphohydrolase, EC 3.1.3.5
   H2O + beta-nicotinamide D-ribonucleotide ⇌ beta-nicotinamide D-riboside + phosphate  (intracellular)
   Genes: Gobs_3391

23. Nicotinamide D-ribonucleotide phosphoribohydrolase, EC 3.2.2.14
   H2O + beta-nicotinamide D-ribonucleotide ⇌ H(+) + nicotinamide + D-ribose 5-phosphate  (intracellular)

24. glycerone phosphate:iminosuccinate alkyltransferase (cyclizing), EC 2.5.1.72
   Iminoaspartate + glycerone phosphate ⇌ 2 H2O + quinolinate(2-) + phosphate  (intracellular)
   Genes: MetaCyc_GI00_3498_MONOMER